A KEGG organism pathway
Organism: Plasmodium vivax (Eukaryotes > Protists > Alveolates > Apicomplexans)
Projected from a reference pathway through KEGG orthologs, so not all of it need apply to this organism.

## Reaction sequence 1 (genes listed for only part of it)
1. L-Glutamate <=> L-Glutamyl-tRNA(Glu). tRNA(Glu) + L-Glutamate + ATP <=> L-Glutamyl-tRNA(Glu) + Diphosphate + AMP (R05578, EC 6.1.1.17). Catalysed by glutamyl-tRNA synthetase: PVX_083355, PVX_114835.
2. L-Glutamyl-tRNA(Glu) <=> (S)-4-Amino-5-oxopentanoate. Reaction R04109. No gene is listed for this step.
3. (S)-4-Amino-5-oxopentanoate <=> 5-Aminolevulinate. Reaction R02272. No gene is listed for this step.
4. 5-Aminolevulinate <=> Porphobilinogen. 2 5-Aminolevulinate <=> Porphobilinogen + 2 H2O (R00036, EC 4.2.1.24). Catalysed by porphobilinogen synthase: PVX_118480.
5. Porphobilinogen <=> Hydroxymethylbilane. 4 Porphobilinogen + H2O <=> Hydroxymethylbilane + 4 Ammonia (R00084, EC 2.5.1.61). Catalysed by hydroxymethylbilane synthase: PVX_084510.
6. Hydroxymethylbilane <=> Uroporphyrinogen III. Reaction R03165. No gene is listed for this step.
7. Uroporphyrinogen III <=> Coproporphyrinogen III. Uroporphyrinogen III <=> Coproporphyrinogen III + 4 CO2 (R03197, EC 4.1.1.37). Catalysed by uroporphyrinogen decarboxylase: PVX_113530.
8. Coproporphyrinogen III <=> Protoporphyrinogen IX. Coproporphyrinogen III + Oxygen <=> Protoporphyrinogen IX + 2 CO2 + 2 H2O (R03220, EC 1.3.3.3). Catalysed by coproporphyrinogen III oxidase: PVX_092725.
9. Protoporphyrinogen IX <=> Protoporphyrin. Protoporphyrinogen IX + 3 Oxygen <=> Protoporphyrin + 3 Hydrogen peroxide (R03222, EC 1.3.3.4). Catalysed by protoporphyrinogen/coproporphyrinogen III oxidase: PVX_111315.
10. Protoporphyrin <=> Heme. Protoporphyrin + Fe2+ <=> Heme + 2 H+ (R00310, EC 4.98.1.1). Catalysed by protoporphyrin/coproporphyrin ferrochelatase: PVX_115205.

## Reaction sequence 2 (genes listed for only part of it)
1. D-Glyceraldehyde 3-phosphate + Pyruvate <=> 1-Deoxy-D-xylulose 5-phosphate. Pyruvate + D-Glyceraldehyde 3-phosphate <=> 1-Deoxy-D-xylulose 5-phosphate + CO2 (R05636, EC 2.2.1.7). Catalysed by 1-deoxy-D-xylulose-5-phosphate synthase: PVX_082790.
2. 1-Deoxy-D-xylulose 5-phosphate <=> 2-C-Methyl-D-erythritol 4-phosphate. 2-C-Methyl-D-erythritol 4-phosphate + NADP+ <=> 1-Deoxy-D-xylulose 5-phosphate + NADPH + H+ (R05688, EC 1.1.1.267). Catalysed by 1-deoxy-D-xylulose-5-phosphate reductoisomerase: PVX_117100.
3. 2-C-Methyl-D-erythritol 4-phosphate <=> 4-(Cytidine 5'-diphospho)-2-C-methyl-D-erythritol. Reaction R05633. No gene is listed for this step.
4. 4-(Cytidine 5'-diphospho)-2-C-methyl-D-erythritol <=> 2-Phospho-4-(cytidine 5'-diphospho)-2-C-methyl-D-erythritol. 4-(Cytidine 5'-diphospho)-2-C-methyl-D-erythritol + ATP <=> 2-Phospho-4-(cytidine 5'-diphospho)-2-C-methyl-D-erythritol + ADP (R05634, EC 2.7.1.148). Catalysed by 4-diphosphocytidyl-2-C-methyl-D-erythritol kinase: PVX_097660.
5. 2-Phospho-4-(cytidine 5'-diphospho)-2-C-methyl-D-erythritol <=> 2-C-Methyl-D-erythritol 2,4-cyclodiphosphate. 2-Phospho-4-(cytidine 5'-diphospho)-2-C-methyl-D-erythritol <=> 2-C-Methyl-D-erythritol 2,4-cyclodiphosphate + CMP (R05637, EC 4.6.1.12). Catalysed by 2-C-methyl-D-erythritol 2,4-cyclodiphosphate synthase: PVX_003920.
6. 2-C-Methyl-D-erythritol 2,4-cyclodiphosphate <=> 1-Hydroxy-2-methyl-2-butenyl 4-diphosphate. 2-C-Methyl-D-erythritol 2,4-cyclodiphosphate + 2 Reduced ferredoxin <=> 1-Hydroxy-2-methyl-2-butenyl 4-diphosphate + H2O + 2 Oxidized ferredoxin (R08689, EC 1.17.7.1). Catalysed by (E)-4-hydroxy-3-methylbut-2-enyl-diphosphate synthase: PVX_111575. Alternatively: 1-Hydroxy-2-methyl-2-butenyl 4-diphosphate + H2O + Oxidized flavodoxin <=> 2-C-Methyl-D-erythritol 2,4-cyclodiphosphate + Reduced flavodoxin (R10859, EC 1.17.7.3). Catalysed by (E)-4-hydroxy-3-methylbut-2-enyl-diphosphate synthase: PVX_111575.
7. 1-Hydroxy-2-methyl-2-butenyl 4-diphosphate <=> Isopentenyl diphosphate. 1-Hydroxy-2-methyl-2-butenyl 4-diphosphate + 2 Reduced ferredoxin + 2 H+ <=> Isopentenyl diphosphate + 2 Oxidized ferredoxin + H2O (R05884, EC 1.17.7.4). Catalysed by 4-hydroxy-3-methylbut-2-en-1-yl diphosphate reductase: PVX_081535.
8. Isopentenyl diphosphate <=> Dimethylallyl diphosphate. Reaction R01123. No gene is listed for this step.

## Further reactions
* Acetyl-CoA <=> Acetoacetyl-CoA. 2 Acetyl-CoA <=> CoA + Acetoacetyl-CoA (R00238, EC 2.3.1.9). Catalysed by acetyl-CoA C-acetyltransferase: PVX_117935.
* Glycine <=> L-Serine. 5,10-Methylenetetrahydrofolate + Glycine + H2O <=> Tetrahydrofolate + L-Serine (R00945, EC 2.1.2.1). Catalysed by glycine hydroxymethyltransferase: PVX_100730.
* Glycine <=> Ammonia. Glycine + Tetrahydrofolate + NAD+ <=> 5,10-Methylenetetrahydrofolate + Ammonia + CO2 + NADH + H+ (R01221, EC 1.4.1.27). Catalysed by dihydrolipoyl dehydrogenase: PVX_089610, PVX_100555; glycine cleavage system T protein (aminomethyltransferase): PVX_115235; glycine cleavage system H protein: PVX_092250.
* FMN <=> FAD. ATP + FMN <=> Diphosphate + FAD (R00161, EC 2.7.7.2). Catalysed by FAD synthetase: PVX_094970.
* 2-Methoxy-6-all-trans-polyprenyl-1,4-benzoquinol <=> 5-Methoxy-2-methyl-3-(all-trans-polyprenyl)benzene-1,4-diol. S-Adenosyl-L-methionine + 2-Methoxy-6-all-trans-polyprenyl-1,4-benzoquinol <=> S-Adenosyl-L-homocysteine + 5-Methoxy-2-methyl-3-(all-trans-polyprenyl)benzene-1,4-diol (R09737, EC 2.1.1.201). Catalysed by 2-methoxy-6-polyprenyl-1,4-benzoquinol methylase: PVX_003675.
* D-Mannose 6-phosphate <=> D-Mannose 1-phosphate (R01818, EC 5.4.2.8). Catalysed by phosphomannomutase: PVX_001740.
* D-Mannose 1-phosphate <=> GDP-mannose. GTP + D-Mannose 1-phosphate <=> Diphosphate + GDP-mannose (R00885, EC 2.7.7.13). Catalysed by mannose-1-phosphate guanylyltransferase: PVX_085435.
* Glycine <=> 5-Aminolevulinate. Succinyl-CoA + Glycine <=> 5-Aminolevulinate + CoA + CO2 (R00830, EC 2.3.1.37). Catalysed by 5-aminolevulinate synthase: PVX_101195.
* L-Methionine <=> S-Adenosyl-L-methionine. Orthophosphate + Diphosphate + S-Adenosyl-L-methionine <=> ATP + L-Methionine + H2O (R00177, EC 2.5.1.6). Catalysed by S-adenosylmethionine synthetase: PVX_099525.
* 5-O-(1-Carboxyvinyl)-3-phosphoshikimate <=> Chorismate. 5-O-(1-Carboxyvinyl)-3-phosphoshikimate <=> Chorismate + Orthophosphate (R01714, EC 4.2.3.5). Catalysed by chorismate synthase: PVX_114265.
* Acetyl-CoA + Oxaloacetate <=> Citrate. Citrate + CoA <=> Acetyl-CoA + H2O + Oxaloacetate (R00351, EC 2.3.3.1). Catalysed by citrate synthase: PVX_111595, PVX_210290, PVX_211290, PVX_223290, PVX_224290, PVX_225290, PVX_226290, PVX_228290.
* Citrate <=> cis-Aconitate. Citrate <=> cis-Aconitate + H2O (R01325, EC 4.2.1.3). Catalysed by aconitate hydratase: PVX_083005.
* cis-Aconitate <=> Isocitrate. Isocitrate <=> cis-Aconitate + H2O (R01900, EC 4.2.1.3). Catalysed by aconitate hydratase: PVX_083005.
* Ammonia <=> L-Glutamine. ATP + L-Glutamate + Ammonia <=> ADP + Orthophosphate + L-Glutamine (R00253, EC 6.3.1.2). Catalysed by glutamine synthetase: PVX_099540.
* L-Glutamine <=> Carbamoyl phosphate. 2 ATP + L-Glutamine + HCO3- + H2O <=> 2 ADP + Orthophosphate + L-Glutamate + Carbamoyl phosphate (R00575, EC 6.3.5.5). Catalysed by carbamoyl-phosphate synthase: PVX_122240.
* Isopentenyl diphosphate + Dimethylallyl diphosphate <=> Geranyl diphosphate. Dimethylallyl diphosphate + Isopentenyl diphosphate <=> Diphosphate + Geranyl diphosphate (R01658, EC 2.5.1.1). Catalysed by farnesyl diphosphate synthase: PVX_092040.
* Isopentenyl diphosphate + Geranyl diphosphate <=> trans,trans-Farnesyl diphosphate. Geranyl diphosphate + Isopentenyl diphosphate <=> Diphosphate + trans,trans-Farnesyl diphosphate (R02003, EC 2.5.1.10). Catalysed by farnesyl diphosphate synthase: PVX_092040.
* Phenylpyruvate <=> L-Phenylalanine. L-Phenylalanine + 2-Oxoglutarate <=> Phenylpyruvate + L-Glutamate (R00694, EC 2.6.1.1). Catalysed by aspartate aminotransferase, mitochondrial: PVX_003655.
* trans,trans-Farnesyl diphosphate <=> ditrans,polycis-Polyprenyl diphosphate. trans,trans-Farnesyl diphosphate + n Isopentenyl diphosphate <=> ditrans,polycis-Polyprenyl diphosphate + n Diphosphate (R05556, EC 2.5.1.87). Catalysed by ditrans,polycis-polyprenyl diphosphate synthase: PVX_089040.
* trans,trans-Farnesyl diphosphate <=> all-trans-Hexaprenyl diphosphate. trans,trans-Farnesyl diphosphate + 3 Isopentenyl diphosphate <=> all-trans-Hexaprenyl diphosphate + 3 Diphosphate (R09245, EC 2.5.1.83). Catalysed by hexaprenyl diphosphate synthase: PVX_003575.
* trans,trans-Farnesyl diphosphate <=> S-Farnesyl protein. trans,trans-Farnesyl diphosphate + Protein-cysteine <=> S-Farnesyl protein + Diphosphate (R09844, EC 2.5.1.58). Catalysed by protein farnesyltransferase subunit beta: PVX_092960.
* Acyl-carrier protein + Malonyl-CoA <=> Malonyl-[acyl-carrier protein]. Malonyl-CoA + Acyl-carrier protein <=> CoA + Malonyl-[acyl-carrier protein] (R01626, EC 2.3.1.39). Catalysed by [acyl-carrier-protein] S-malonyltransferase: PVX_122435.
* Acetyl-CoA <=> Malonyl-CoA. ATP + Acetyl-CoA + HCO3- <=> ADP + Orthophosphate + Malonyl-CoA (R00742, EC 6.4.1.2). Catalysed by acetyl-CoA carboxylase / biotin carboxylase 1: PVX_116985.
* Acetate <=> Acetyl-CoA. ATP + Acetate + CoA <=> AMP + Diphosphate + Acetyl-CoA (R00235, EC 6.2.1.1). Catalysed by acetyl-CoA synthetase: PVX_114495.
* Very-long-chain acyl-CoA + Malonyl-CoA <=> Very-long-chain 3-oxoacyl-CoA. Very-long-chain acyl-CoA + Malonyl-CoA <=> Very-long-chain 3-oxoacyl-CoA + CO2 + CoA (R10825, EC 2.3.1.199). Catalysed by elongation of very long chain fatty acids protein 6: PVX_081320; elongation of very long chain fatty acids protein 4: PVX_113465.
* Malonyl-CoA <=> Dodecanoyl-[acyl-carrier protein]. Malonyl-CoA + Acetyl-CoA <=> Dodecanoyl-[acyl-carrier protein] (R11671). Catalysed by 3-oxoacyl-[acyl-carrier protein] reductase: PVX_099555; enoyl-[acyl-carrier protein] reductase I: PVX_113890; [acyl-carrier-protein] S-malonyltransferase: PVX_122435.
* L-Aspartate <=> Oxaloacetate. L-Aspartate + 2-Oxoglutarate <=> Oxaloacetate + L-Glutamate (R00355, EC 2.6.1.1). Catalysed by aspartate aminotransferase, mitochondrial: PVX_003655.
* Oxaloacetate <=> Phosphoenolpyruvate. ATP + Oxaloacetate <=> ADP + Phosphoenolpyruvate + CO2 (R00341, EC 4.1.1.49). Catalysed by phosphoenolpyruvate carboxykinase (ATP): PVX_083035.
* Pyruvate <=> Phosphoenolpyruvate. ATP + Pyruvate <=> ADP + Phosphoenolpyruvate (R00200, EC 2.7.1.40). Catalysed by pyruvate kinase: PVX_110905, PVX_114445.
* Pyruvate <=> Acetyl-CoA. Pyruvate + CoA + NAD+ <=> Acetyl-CoA + CO2 + NADH + H+ (R00209, EC 1.2.1.104). Catalysed by pyruvate dehydrogenase E1 component subunit alpha: PVX_091840; pyruvate dehydrogenase E1 component subunit beta: PVX_118170; dihydrolipoyl dehydrogenase: PVX_089610, PVX_100555; pyruvate dehydrogenase E2 component (dihydrolipoyllysine-residue acetyltransferase): PVX_001900.
* Sinapyl alcohol <=> Syringyl lignin (R03919, EC 1.11.1.7). Catalysed by peroxiredoxin 6: PVX_093630.
* L-Tyrosine <=> 3-(4-Hydroxyphenyl)pyruvate. L-Tyrosine + 2-Oxoglutarate <=> 3-(4-Hydroxyphenyl)pyruvate + L-Glutamate (R00734, EC 2.6.1.1). Catalysed by aspartate aminotransferase, mitochondrial: PVX_003655.
* Coniferyl alcohol <=> Guaiacyl lignin (R02596, EC 1.11.1.7). Catalysed by peroxiredoxin 6: PVX_093630.
* 4-Coumaryl alcohol <=> p-Hydroxyphenyl lignin (R04007, EC 1.11.1.7). Catalysed by peroxiredoxin 6: PVX_093630.
* Geranylgeranyl diphosphate <=> all-trans-Hexaprenyl diphosphate. Geranylgeranyl diphosphate + 2 Isopentenyl diphosphate <=> all-trans-Hexaprenyl diphosphate + 2 Diphosphate (R09246, EC 2.5.1.82). Catalysed by hexaprenyl diphosphate synthase: PVX_003575.
* Dimethylallyl diphosphate <=> 1-Hydroxy-2-methyl-2-butenyl 4-diphosphate. Dimethylallyl diphosphate + 2 Oxidized ferredoxin + H2O <=> 1-Hydroxy-2-methyl-2-butenyl 4-diphosphate + 2 Reduced ferredoxin + 2 H+ (R08210, EC 1.17.7.4). Catalysed by 4-hydroxy-3-methylbut-2-en-1-yl diphosphate reductase: PVX_081535.
* L-Glutamate <=> 2-Oxoglutarate. 2 L-Glutamate + NAD+ <=> L-Glutamine + 2-Oxoglutarate + NADH + H+ (R00093, EC 1.4.1.14). Catalysed by glutamate synthase (NADH): PVX_084770.
* 2-Oxoglutarate <=> Succinyl-CoA. 2-Oxoglutarate + CoA + NAD+ <=> Succinyl-CoA + CO2 + NADH + H+ (R08549, EC 1.2.1.105). Catalysed by 2-oxoglutarate dehydrogenase E1 component: PVX_089325; dihydrolipoyl dehydrogenase: PVX_089610, PVX_100555; 2-oxoglutarate dehydrogenase E2 component (dihydrolipoamide succinyltransferase): PVX_122850.
* Uroporphyrinogen I <=> Coproporphyrinogen I. Uroporphyrinogen I <=> Coproporphyrinogen I + 4 CO2 (R04972, EC 4.1.1.37). Catalysed by uroporphyrinogen decarboxylase: PVX_113530.
* Coproporphyrinogen III <=> Coproporphyrin III. Coproporphyrinogen III + 3 Oxygen <=> Coproporphyrin III + 3 Hydrogen peroxide (R04178, EC 1.3.3.15). Catalysed by protoporphyrinogen/coproporphyrinogen III oxidase: PVX_111315.
* Heme <=> Heme O. Heme + H2O + trans,trans-Farnesyl diphosphate <=> Heme O + Diphosphate (R07411, EC 2.5.1.141). Catalysed by heme o synthase: PVX_080280.
* Heme O <=> Heme A. Heme O + H2O + 2 Acceptor <=> Heme A + 2 Reduced acceptor (R07412, EC 1.17.99.9). Catalysed by heme a synthase: PVX_084785.
* 3-Phospho-D-glycerate <=> 3-Phospho-D-glyceroyl phosphate. ATP + 3-Phospho-D-glycerate <=> ADP + 3-Phospho-D-glyceroyl phosphate (R01512, EC 2.7.2.3). Catalysed by phosphoglycerate kinase: PVX_099535.
* 2-Phospho-D-glycerate <=> Phosphoenolpyruvate. 2-Phospho-D-glycerate <=> Phosphoenolpyruvate + H2O (R00658, EC 4.2.1.11). Catalysed by enolase 1/2/3: PVX_095015.
* 2-Phospho-D-glycerate <=> 3-Phospho-D-glycerate (R01518, EC 5.4.2.11). Catalysed by 2,3-bisphosphoglycerate-dependent phosphoglycerate mutase: PVX_091640.
* Ammonia <=> L-Glutamine. L-Glutamine + H2O <=> L-Glutamate + Ammonia (R00256, EC 6.3.5.5). Catalysed by carbamoyl-phosphate synthase: PVX_122240.
* L-Proline <=> (S)-1-Pyrroline-5-carboxylate. L-Proline + NAD+ <=> (S)-1-Pyrroline-5-carboxylate + NADH + H+ (R01248, EC 1.5.1.2). Catalysed by pyrroline-5-carboxylate reductase: PVX_114870.
* L-Proline <=> (S)-1-Pyrroline-5-carboxylate. L-Proline + NADP+ <=> (S)-1-Pyrroline-5-carboxylate + NADPH + H+ (R01251, EC 1.5.1.2). Catalysed by pyrroline-5-carboxylate reductase: PVX_114870.
* ATP + Glycerol <=> ADP + sn-Glycerol 3-phosphate (R00847, EC 2.7.1.30). Catalysed by glycerol kinase: PVX_083470.
* Links 1-Acylglycerol and Glycerol. 1-Acylglycerol + H2O <=> Glycerol + Fatty acid (R01351, EC 3.1.1.23). Catalysed by acylglycerol lipase: PVX_088815, PVX_090280, PVX_096960, PVX_097560, PVX_203290.
* 1,2-Diacyl-sn-glycerol <=> Phosphatidate. Phosphatidate + H2O <=> 1,2-Diacyl-sn-glycerol + Orthophosphate (R02239, EC 3.1.3.4). Catalysed by phosphatidate phosphatase LPIN: PVX_119285.
* Phosphatidylserine <=> Phosphatidylethanolamine. Phosphatidylserine <=> Phosphatidylethanolamine + CO2 (R02055, EC 4.1.1.65). Catalysed by phosphatidylserine decarboxylase: PVX_099840.
* Phosphatidate <=> CDP-diacylglycerol. CTP + Phosphatidate <=> Diphosphate + CDP-diacylglycerol (R01799, EC 2.7.7.41). Catalysed by phosphatidate cytidylyltransferase: PVX_085955.
* 1,2-Diacyl-sn-glycerol <=> Phosphatidate. ATP + 1,2-Diacyl-sn-glycerol <=> ADP + Phosphatidate (R02240, EC 2.7.1.107). Catalysed by diacylglycerol kinase (ATP): PVX_099990, PVX_116900.
* Links Triacylglycerol and 1,2-Diacyl-sn-glycerol. Triacylglycerol + CoA <=> 1,2-Diacyl-sn-glycerol + Acyl-CoA (R02251, EC 2.3.1.20). Catalysed by diacylglycerol O-acyltransferase 1: PVX_095120.
* Phosphatidylethanolamine <=> 1,2-Diacyl-sn-glycerol. Phosphatidylethanolamine + H2O <=> 1,2-Diacyl-sn-glycerol + Ethanolamine phosphate (R02052, EC 3.1.4.62). Catalysed by ceramide phosphoethanolamine synthase / phosphatidylethanolamine phospholipase C: PVX_114355.
* Phosphatidylethanolamine <=> 1,2-Diacyl-sn-glycerol. CDP-ethanolamine + 1,2-Diacyl-sn-glycerol <=> CMP + Phosphatidylethanolamine (R02057, EC 2.7.8.1). Catalysed by ethanolaminephosphotransferase: PVX_114515.
* Phosphatidylserine <=> Phosphatidylethanolamine. Phosphatidylethanolamine + L-Serine <=> Phosphatidylserine + Ethanolamine (R07376, EC 2.7.8.29). Catalysed by phosphatidylserine synthase 2: PVX_115300.
* ADP <=> ATP. ATP + NDP <=> ADP + Nucleoside triphosphate (R00331, EC 2.7.4.6). Catalysed by nucleoside-diphosphate kinase: PVX_115285.
* L-Ornithine <=> L-Glutamate 5-semialdehyde. L-Ornithine + 2-Oxoglutarate <=> L-Glutamate 5-semialdehyde + L-Glutamate (R00667, EC 2.6.1.13). Catalysed by ornithine--oxo-acid transaminase: PVX_113600.
* S-Adenosylmethioninamine + Putrescine <=> Spermidine. S-Adenosylmethioninamine + Putrescine <=> 5'-Methylthioadenosine + Spermidine (R01920, EC 2.5.1.16). Catalysed by spermidine synthase: PVX_092065.
* sn-Glycerol 3-phosphate <=> Glycerone phosphate. sn-Glycerol 3-phosphate + NAD+ <=> Glycerone phosphate + NADH + H+ (R00842, EC 1.1.1.8). Catalysed by glycerol-3-phosphate dehydrogenase (NAD+): PVX_091380, PVX_123490.
* sn-Glycerol 3-phosphate <=> Glycerone phosphate. sn-Glycerol 3-phosphate + FAD <=> Glycerone phosphate + FADH2 (R00848, EC 1.1.5.3). Catalysed by glycerol-3-phosphate dehydrogenase: PVX_119445.
* sn-Glycerol 3-phosphate <=> 1-Acyl-sn-glycerol 3-phosphate. sn-Glycerol 3-phosphate + Acyl-CoA <=> 1-Acyl-sn-glycerol 3-phosphate + CoA (R00851, EC 2.3.1.15). Catalysed by glycerol-3-phosphate O-acyltransferase / dihydroxyacetone phosphate acyltransferase: PVX_123330.
* D-Ribulose 5-phosphate <=> D-Xylulose 5-phosphate (R01529, EC 5.1.3.1). Catalysed by ribulose-phosphate 3-epimerase: PVX_123635.
* 3-Methoxy-4-hydroxy-5-polyprenylbenzoate <=> 2-Polyprenyl-6-methoxyphenol. 3-Methoxy-4-hydroxy-5-polyprenylbenzoate <=> 2-Polyprenyl-6-methoxyphenol + CO2 (R08772, EC 4.1.1.130). Catalysed by 4-hydroxy-3-methoxy-5-polyprenylbenzoate decarboxylase: PVX_091260.
* 2-Polyprenyl-6-methoxy-1,4-benzoquinone <=> 2-Polyprenyl-3-methyl-6-methoxy-1,4-benzoquinone. 2-Polyprenyl-6-methoxy-1,4-benzoquinone + S-Adenosyl-L-methionine <=> 2-Polyprenyl-3-methyl-6-methoxy-1,4-benzoquinone + S-Adenosyl-L-homocysteine (R08774). Catalysed by 2-methoxy-6-polyprenyl-1,4-benzoquinol methylase: PVX_003675.
* D-Fructose 6-phosphate <=> D-Fructose 1,6-bisphosphate. ATP + D-Fructose 6-phosphate <=> ADP + D-Fructose 1,6-bisphosphate (R00756, EC 2.7.1.11). Catalysed by 6-phosphofructokinase: PVX_099200.
* D-Fructose 1,6-bisphosphate <=> Glycerone phosphate + D-Glyceraldehyde 3-phosphate (R01068, EC 4.1.2.13). Catalysed by fructose-bisphosphate aldolase, class I: PVX_118255.
* D-Glyceraldehyde 3-phosphate <=> Glycerone phosphate (R01015, EC 5.3.1.1). Catalysed by triosephosphate isomerase (TIM): PVX_095295, PVX_118495.
* D-Glyceraldehyde 3-phosphate + D-Fructose 6-phosphate <=> D-Erythrose 4-phosphate + D-Xylulose 5-phosphate. D-Fructose 6-phosphate + D-Glyceraldehyde 3-phosphate <=> D-Erythrose 4-phosphate + D-Xylulose 5-phosphate (R01067, EC 2.2.1.1). Catalysed by transketolase: PVX_113675.
* D-Glyceraldehyde 3-phosphate + Sedoheptulose 7-phosphate <=> D-Xylulose 5-phosphate + D-Ribose 5-phosphate. Sedoheptulose 7-phosphate + D-Glyceraldehyde 3-phosphate <=> D-Ribose 5-phosphate + D-Xylulose 5-phosphate (R01641, EC 2.2.1.1). Catalysed by transketolase: PVX_113675.
* D-Ribose 5-phosphate <=> 5-Phospho-alpha-D-ribose 1-diphosphate. ATP + D-Ribose 5-phosphate <=> AMP + 5-Phospho-alpha-D-ribose 1-diphosphate (R01049, EC 2.7.6.1). Catalysed by ribose-phosphate pyrophosphokinase: PVX_116490, PVX_116620.
* D-Ribose 5-phosphate <=> D-Ribulose 5-phosphate (R01056, EC 5.3.1.6). Catalysed by ribose 5-phosphate isomerase A: PVX_080515.
* 2-Oxoadipate <=> Glutaryl-CoA. 2-Oxoadipate + CoA + NAD+ <=> Glutaryl-CoA + CO2 + NADH + H+ (R01933, EC 1.2.1.-). Catalysed by dihydrolipoyl dehydrogenase: PVX_089610, PVX_100555; 2-oxoglutarate dehydrogenase E2 component (dihydrolipoamide succinyltransferase): PVX_122850.
* L-Arginine <=> Urea + L-Ornithine. L-Arginine + H2O <=> L-Ornithine + Urea (R00551, EC 3.5.3.1). Catalysed by arginase: PVX_098770.
* Isocitrate <=> Oxalosuccinate. Isocitrate + NADP+ <=> Oxalosuccinate + NADPH + H+ (R01899, EC 1.1.1.42). Catalysed by isocitrate dehydrogenase: PVX_083185.
* Oxalosuccinate <=> 2-Oxoglutarate. Oxalosuccinate <=> 2-Oxoglutarate + CO2 (R00268, EC 1.1.1.42). Catalysed by isocitrate dehydrogenase: PVX_083185.
* (S)-Malate <=> Oxaloacetate. (S)-Malate + Quinone <=> Oxaloacetate + Hydroquinone (R00361, EC 1.1.5.4). Catalysed by malate dehydrogenase (quinone): PVX_113980.
* (S)-Malate <=> Fumarate. (S)-Malate <=> Fumarate + H2O (R01082, EC 4.2.1.2). Catalysed by fumarate hydratase, class I: PVX_099805.
* D-Glucose 1-phosphate <=> alpha-D-Glucose 6-phosphate (R00959, EC 5.4.2.2). Catalysed by phosphoglucomutase: PVX_094845.
* alpha-D-Glucose 6-phosphate <=> beta-D-Glucose 6-phosphate (R02739, EC 5.3.1.9). Catalysed by glucose-6-phosphate isomerase: PVX_084735.
* beta-D-Glucose 6-phosphate <=> D-Glucono-1,5-lactone 6-phosphate. beta-D-Glucose 6-phosphate + NADP+ <=> D-Glucono-1,5-lactone 6-phosphate + NADPH + H+ (R02736, EC 1.1.1.363, 1.1.1.49). Catalysed by glucose-6-phosphate 1-dehydrogenase: PVX_117790.
* D-Glucono-1,5-lactone 6-phosphate <=> 6-Phospho-D-gluconate. D-Glucono-1,5-lactone 6-phosphate + H2O <=> 6-Phospho-D-gluconate (R02035, EC 3.1.1.31). Catalysed by 6-phosphogluconolactonase: PVX_117790.
* 6-Phospho-D-gluconate <=> D-Ribulose 5-phosphate. 6-Phospho-D-gluconate + NADP+ <=> D-Ribulose 5-phosphate + CO2 + NADPH + H+ (R01528, EC 1.1.1.44). Catalysed by 6-phosphogluconate dehydrogenase: PVX_117745.
* 6-Phospho-D-gluconate <=> D-Ribulose 5-phosphate. 6-Phospho-D-gluconate + NAD+ <=> D-Ribulose 5-phosphate + CO2 + NADH + H+ (R10221, EC 1.1.1.343). Catalysed by 6-phosphogluconate dehydrogenase: PVX_117745.
* beta-D-Glucose 6-phosphate <=> D-Glucono-1,5-lactone 6-phosphate. beta-D-Glucose 6-phosphate + NAD+ <=> D-Glucono-1,5-lactone 6-phosphate + NADH + H+ (R10907, EC 1.1.1.363). Catalysed by glucose-6-phosphate 1-dehydrogenase: PVX_117790.
* alpha-D-Glucose 6-phosphate <=> beta-D-Fructose 6-phosphate (R02740, EC 5.3.1.9). Catalysed by glucose-6-phosphate isomerase: PVX_084735.
* alpha-D-Glucose 6-phosphate <=> D-Fructose 6-phosphate (R13199, EC 5.3.1.9). Catalysed by glucose-6-phosphate isomerase: PVX_084735.
* D-Glucose 1-phosphate <=> D-Glucose 6-phosphate (R08639, EC 5.4.2.2). Catalysed by phosphoglucomutase: PVX_094845.
* D-Glucose 6-phosphate <=> D-Glucose. ATP + D-Glucose <=> ADP + D-Glucose 6-phosphate (R00299, EC 2.7.1.1). Catalysed by hexokinase: PVX_114315.
* D-Glucose 6-phosphate <=> D-Fructose 6-phosphate (R00771, EC 5.3.1.9). Catalysed by glucose-6-phosphate isomerase: PVX_084735.
* D-Glucose 6-phosphate <=> 1D-myo-Inositol 3-phosphate (R07324, EC 5.5.1.4). Catalysed by myo-inositol-1-phosphate synthase: PVX_080650.
* Succinate <=> Succinyl-CoA. GTP + Succinate + CoA <=> GDP + Orthophosphate + Succinyl-CoA (R00432, EC 6.2.1.4). Catalysed by succinyl-CoA synthetase alpha subunit: PVX_091100; succinyl-CoA synthetase beta subunit: PVX_084960.
* Succinate <=> Succinyl-CoA. ITP + Succinate + CoA <=> IDP + Orthophosphate + Succinyl-CoA (R00727, EC 6.2.1.4). Catalysed by succinyl-CoA synthetase alpha subunit: PVX_091100; succinyl-CoA synthetase beta subunit: PVX_084960.
* Succinate <=> Fumarate. Quinone + Succinate <=> Hydroquinone + Fumarate (R02164, EC 1.3.5.1). Catalysed by succinate dehydrogenase (ubiquinone) flavoprotein subunit: PVX_111005; succinate dehydrogenase (ubiquinone) iron-sulfur subunit: PVX_123345.
* Fe-coproporphyrin III <=> Coproporphyrin III. Fe-coproporphyrin III + 2 H+ <=> Coproporphyrin III + Fe2+ (R11329, EC 4.99.1.9). Catalysed by protoporphyrin/coproporphyrin ferrochelatase: PVX_115205.
* Aminofructose 6-phosphate <=> Iminoerythrose 4-phosphate. Aminofructose 6-phosphate + D-Ribose 5-phosphate <=> Iminoerythrose 4-phosphate + Sedoheptulose 7-phosphate (R06590, EC 2.2.1.1). Catalysed by transketolase: PVX_113675.
* AMP <=> ADP. ATP + AMP <=> 2 ADP (R00127, EC 2.7.4.3). Catalysed by adenylate kinase: PVX_089565, PVX_089735, PVX_094660; adenylate kinase: PVX_081255.
* AMP <=> IMP. AMP + H2O <=> IMP + Ammonia (R00181, EC 3.5.4.6). Catalysed by AMP deaminase: PVX_082415.
* IMP <=> Xanthosine 5'-phosphate. IMP + NAD+ + H2O <=> Xanthosine 5'-phosphate + NADH + H+ (R01130, EC 1.1.1.205). Catalysed by IMP dehydrogenase: PVX_099455.
* Xanthosine 5'-phosphate <=> Xanthine. Xanthosine 5'-phosphate + Diphosphate <=> Xanthine + 5-Phospho-alpha-D-ribose 1-diphosphate (R02142, EC 2.4.2.8). Catalysed by hypoxanthine phosphoribosyltransferase: PVX_094840.
* L-Asparagine <=> L-Aspartate. ATP + L-Aspartate + L-Glutamine + H2O <=> AMP + Diphosphate + L-Asparagine + L-Glutamate (R00578, EC 6.3.5.4). Catalysed by asparagine synthase (glutamine-hydrolysing): PVX_119585.
* beta-D-Glucose <=> beta-D-Glucose 6-phosphate. ATP + beta-D-Glucose <=> ADP + beta-D-Glucose 6-phosphate (R01600, EC 2.7.1.1). Catalysed by hexokinase: PVX_114315.
* Apo-[acyl-carrier protein] <=> Acyl-carrier protein. CoA + Apo-[acyl-carrier protein] <=> Adenosine 3',5'-bisphosphate + Acyl-carrier protein (R01625, EC 2.7.8.7). Catalysed by holo-[acyl-carrier protein] synthase: PVX_090105.
* alpha-D-Glucose <=> alpha-D-Glucose 6-phosphate. ATP + alpha-D-Glucose <=> ADP + alpha-D-Glucose 6-phosphate (R01786, EC 2.7.1.1). Catalysed by hexokinase: PVX_114315.
* Links (S)-2-Methylbutanoyl-CoA and CoA. (S)-2-Methylbutanoyl-CoA + Enzyme N6-(dihydrolipoyl)lysine <=> CoA + [Dihydrolipoyllysine-residue (2-methylpropanoyl)transferase] S-(2-methylbutanoyl)dihydrolipoyllysine (R03174, EC 2.3.1.168). Catalysed by 2-oxoisovalerate dehydrogenase E2 component (dihydrolipoyl transacylase): PVX_119310.
* 1-(5'-Phosphoribosyl)-5-amino-4-(N-succinocarboxamide)-imidazole <=> 1-(5'-Phosphoribosyl)-5-amino-4-imidazolecarboxamide. 1-(5'-Phosphoribosyl)-5-amino-4-(N-succinocarboxamide)-imidazole <=> Fumarate + 1-(5'-Phosphoribosyl)-5-amino-4-imidazolecarboxamide (R04559, EC 4.3.2.2). Catalysed by adenylosuccinate lyase: PVX_003765.
* Very-long-chain (3R)-3-hydroxyacyl-CoA <=> Very-long-chain 3-oxoacyl-CoA. Very-long-chain (3R)-3-hydroxyacyl-CoA + NADP+ <=> Very-long-chain 3-oxoacyl-CoA + NADPH + H+ (R10826, EC 1.1.1.330). Catalysed by 17beta-estradiol 17-dehydrogenase / very-long-chain 3-oxoacyl-CoA reductase: PVX_090140.
* Very-long-chain (3R)-3-hydroxyacyl-CoA <=> Very-long-chain trans-2,3-dehydroacyl-CoA. Very-long-chain (3R)-3-hydroxyacyl-CoA <=> Very-long-chain trans-2,3-dehydroacyl-CoA + H2O (R10827, EC 4.2.1.134). Catalysed by very-long-chain (3R)-3-hydroxyacyl-CoA dehydratase: PVX_082515.
* Very-long-chain trans-2,3-dehydroacyl-CoA <=> Very-long-chain acyl-CoA. Very-long-chain acyl-CoA + NADP+ <=> Very-long-chain trans-2,3-dehydroacyl-CoA + NADPH + H+ (R10828, EC 1.3.1.93). Catalysed by very-long-chain enoyl-CoA reductase: PVX_092410.
* UDP-glucose <=> D-Glucose 1-phosphate. UTP + D-Glucose 1-phosphate <=> Diphosphate + UDP-glucose (R00289, EC 2.7.7.64). Catalysed by UDP-sugar pyrophosphorylase: PVX_080375.
* D-Fructose <=> D-Fructose 6-phosphate. ATP + D-Fructose <=> ADP + D-Fructose 6-phosphate (R00760, EC 2.7.1.1). Catalysed by hexokinase: PVX_114315.
* (S)-3-Methyl-2-oxopentanoic acid + Enzyme N6-(lipoyl)lysine <=> [Dihydrolipoyllysine-residue (2-methylpropanoyl)transferase] S-(2-methylbutanoyl)dihydrolipoyllysine + CO2 (R04225, EC 1.2.4.4). Catalysed by 2-oxoisovalerate dehydrogenase E1 component subunit alpha: PVX_122460; 2-oxoisovalerate dehydrogenase E1 component subunit beta: PVX_097790.
* Enzyme N6-(dihydrolipoyl)lysine + NAD+ <=> Enzyme N6-(lipoyl)lysine + NADH + H+ (R07618, EC 1.8.1.4). Catalysed by dihydrolipoyl dehydrogenase: PVX_089610, PVX_100555.

Name of this pathway: Biosynthesis of secondary metabolites - Plasmodium vivax
KEGG pathway pvx01110
Class: Pathway map
